Vancomycin resistance - Bifidobacterium longum subsp. longum BBMN68
KEGG pathway blb01502
Organism: Bifidobacterium longum subsp. longum BBMN68 (Prokaryotes > Bacteria > Actinomycetota > Bifidobacterium)
Derived from the reference map by orthology, which does not show that the pathway is active here.
Class: Human Diseases > Drug resistance: antimicrobial

Genes
ddlA (BBMN68_1107): DDlA [K01921; EC 6.3.2.4]
alr (BBMN68_910): Alr [K01775; EC 5.1.1.1]
murF (BBMN68_205): MurF [K01929; EC 6.3.2.10]
rfe1 (BBMN68_206): Rfe1 [K01000; EC 2.7.8.13]
murG (BBMN68_209): MurG [K02563; EC 2.4.1.227]
